# Nucleotide excision repair - Acinetobacter baumannii BJAB07104
KEGG pathway abj03420
Organism: Acinetobacter baumannii BJAB07104 (Prokaryotes > Bacteria > other Gammaproteobacteria > Acinetobacter)
The steps and any description are KEGG's general ones. This genome's genes are matched to them by orthology.
Class: Genetic Information Processing > Replication and repair

[Genes]
  BJAB07104_02102: Transcription-repair coupling factor (superfamily II helicase) [K03723; EC 5.6.2.4]
  BJAB07104_03584: Excinuclease ATPase subunit [K03701]
  BJAB07104_02871: Helicase subunit of the DNA excision repair complex [K03702]
  BJAB07104_00369: Nuclease subunit of the excinuclease complex [K03703]
  BJAB07104_00497: Superfamily I DNA and RNA helicase [K03657; EC 5.6.2.4]
  BJAB07104_00663: DNA polymerase I - 3'-5' exonuclease and polymerase domains [K02335; EC 2.7.7.7]
  BJAB07104_00808: NAD-dependent DNA ligase (contains BRCT domain type II) [K01972; EC 6.5.1.2]
